One subsystem of m9-EX_gal_e10.0-EX_thm_e20.0Context_Model (extrevaro/e-merlin), a genome-scale metabolic model of Escherichia coli str. K-12 substr. MG1655: 11 reactions and 18 genes.
The model file names no subsystems; reactions are grouped by the subsystem or pathway that their identifiers have in BiGG, VMH, KEGG or MetaCyc, so a group may be only a fragment of its pathway.

1. Fumarate reductase
   Fumarate + Menaquinol 8 → Menaquinone 8 + Succinate  (cytosol)
   Genes: frdD [b4151] and frdC [b4152] and frdB [b4153] and frdA [b4154]

2. Succinyl-CoA synthetase (ADP-forming), EC 6.2.1.5
   ATP C10H12N5O13P3 + CoA + Succinate ⇌ ADP C10H12N5O10P2 + Phosphate + Succinyl-CoA  (cytosol)
   Genes: sucC [b0728] and sucD [b0729]

3. Fumarate reductase, EC 1.3.99.1
   2-Demethylmenaquinol 8 + Fumarate → 2-Demethylmenaquinone 8 + Succinate  (cytosol)
   Genes: frdD [b4151] and frdC [b4152] and frdB [b4153] and frdA [b4154]

4. Fumarase, EC 4.2.1.2
   Fumarate + H2O ⇌ L-Malate  (cytosol)
   Genes: fumC [b1611] or fumA [b1612] or fumB [b4122]

5. Malate dehydrogenase, EC 1.1.1.299, 1.1.1.37
   L-Malate + NAD+ ⇌ H+ + NADH + Oxaloacetate  (cytosol)
   Genes: mdh [b3236]

6. Citrate synthase, EC 2.3.3.1, 2.3.3.16, 2.3.3.3
   Acetyl-CoA + H2O + Oxaloacetate → Citrate + CoA + H+  (cytosol)
   Genes: gltA [b0720]

7. Aconitase (half-reaction A, Citrate hydro-lyase), EC 4.2.1.3
   Citrate ⇌ Cis-Aconitate + H2O  (cytosol)
   Genes: acnB [b0118] or acnA [b1276]

8. Aconitase (half-reaction B, Isocitrate hydro-lyase), EC 4.2.1.3
   Cis-Aconitate + H2O ⇌ Isocitrate  (cytosol)
   Genes: acnB [b0118] or acnA [b1276]

9. Isocitrate dehydrogenase (NADP), EC 1.1.1.42
   Isocitrate + NADP+ ⇌ 2-Oxoglutarate + CO2 + NADPH  (cytosol)
   Genes: icd [b1136]

10. Citrate lyase, EC 4.1.3.6
   Citrate → Acetate + Oxaloacetate  (cytosol)
   Genes: citX [b0614] and citF [b0615] and citE [b0616] and citD [b0617]

11. Malate oxidase, EC 1.1.5.4
   L-Malate + O2 ⇌ Hydrogen peroxide + Oxaloacetate  (cytosol)

Genes: acnB, acnA, citX, citF, citE, citD, gltA, frdD, frdC, frdB, frdA, fumC, fumA, fumB, icd, mdh, sucC, sucD

Subsystem: Citric Acid Cycle